Protein export - Clostridium botulinum H04402 065
KEGG pathway cbj03060
Organism: Clostridium botulinum H04402 065 (Prokaryotes > Bacteria > Clostridia > Clostridium)
Derived from the reference map by orthology, which does not show that the pathway is active here.
Class: Genetic Information Processing > Folding, sorting and degradation

The protein export is the active transport of proteins from the cytoplasm to the exterior of the cell, or to the periplasmic compartment in Gram-negative bacteria. The sec dependent pathway is the general protein export system that transports newly synthesized proteins into or across the cell membrane. The translocation channel is formed from a conserved trimeric membrane protein complex, called the Sec61/SecY complex. The twin-arginine translocation (Tat) pathway is another protein transport system that transports folded proteins in bacteria, archaea, and chloroplasts. Many Tat systems comprise three functionally different membrane proteins, TatA, TatB, and TatC, but TatA and TatE seem to have overlapping functions, with TatA having by far the more important role.

## Genes
- H04402_03563: preprotein translocase secY subunit (TC 3.A.5.1.1) [K03076]
- H04402_03597: preprotein translocase subunit SecE (TC 3.A.5.1.1) [K03073]
- H04402_00220: preprotein translocase subunit SecG (TC 3.A.5.1.1) [K03075]
- H04402_03135: protein-export membrane protein SecD (TC 3.A.5.1.1) [K03072]
- H04402_03134: protein-export membrane protein SecF (TC 3.A.5.1.1) [K03074]
- H04402_03139: preprotein translocase subunit YajC (TC 3.A.5.1.1) [K03210]
- H04402_03744: inner membrane protein translocase component YidC, short form OxaI-like [K03217]
- H04402_00162: protein export cytoplasm protein SecA ATPase RNA helicase (TC 3.A.5.1.1) [K03070; EC 7.4.2.8]
- H04402_02475: signal recognition particle, subunit Ffh SRP54 (TC 3.A.5.1.1) [K03106; EC 3.6.5.4]
- H04402_02477: signal recognition particle receptor protein FtsY (=alpha subunit) (TC 3.A.5.1.1) [K03110]
- H04402_00814: arsenical pump-driving ATPase [K01551; EC 7.3.2.7, 7.3.-.-]
- H04402_00637: signal peptidase I [K03100; EC 3.4.21.89]
- H04402_02469: signal peptidase I [K03100; EC 3.4.21.89]
- H04402_01057: hypothetical protein [K03101; EC 3.4.23.36]
- H04402_01546: lipoprotein signal peptidase [K03101; EC 3.4.23.36]
